A_putredinis (behzadk/ParaGEM): genome-scale metabolic model of an organism or community that the file does not name
File A_putredinis.xml in the GitHub repository behzadk/ParaGEM.

The model has 1041 reactions, 822 metabolites and 369 genes. Metabolites by compartment: cytosol 632, periplasm 99, extracellular space 91.
The model file names no subsystems; reactions are grouped by the subsystem or pathway that their identifiers have in BiGG, VMH, KEGG or MetaCyc, so a group may be only a fragment of its pathway.

Subsystems (reactions, genes):
- Glycerophospholipid metabolism: 93, 9
- Cell Envelope Biosynthesis: 93, 23
- Exchange and demand reactions: 92, 0
- Cofactor and Prosthetic Group Biosynthesis: 91, 67
- Nucleotide Salvage Pathway: 85, 33
- Transport, Inner Membrane: 75, 10
- Alternate Carbon Metabolism: 46, 35
- Transport: 41, 18
- Transport, extracellular: 29, 3
- Transport, Outer Membrane Porin: 26, 1
- Purine and Pyrimidine Biosynthesis: 23, 20
- Membrane Lipid Metabolism: 21, 6
- Glycolysis / Gluconeogenesis: 18, 20
- Arginine and proline metabolism: 15, 8
- Tyrosine, Tryptophan, and Phenylalanine Metabolism: 15, 16
- Methionine Metabolism: 14, 8
- Inorganic Ion Transport and Metabolism: 14, 11
- Folate Metabolism: 13, 10
- Threonine and Lysine Metabolism: 12, 13
- Lipopolysaccharide Biosynthesis / Recycling: 11, 10
- Reactions with no subsystem: 10, 5
- Cysteine Metabolism: 9, 12
- Vitamins and Cofactor Biosynthesis: 9, 5
- Glycine and Serine Metabolism: 9, 10
- Membrane Metabolism: 9, 0
- Pentose phosphate pathway: 8, 6
- NAD Metabolism: 7, 5
- Amino Acid Metabolism: 6, 4
- Alanine and Aspartate Metabolism: 6, 5
- Oxidative Phosphorylation: 6, 8
- Glutamate metabolism: 6, 6
- Transport, Outer Membrane: 5, 0
- Pyruvate metabolism: 5, 5
- Energy Metabolism: 5, 5
- Histidine metabolism: 5, 4
- Anaplerotic Reactions: 5, 4
- Aromatic Compound degradation: 4, 1
- Lipids: 4, 2
- Nucleotide Metabolism: 4, 4
- Fatty Acid Metabolism: 4, 0
- Central Metabolism: 4, 5
- Glycine, serine, alanine, and threonine metabolism: 4, 3
- Valine, leucine, and isoleucine metabolism: 4, 2
- Nucleotides and nucleic acids: 3, 2
- Butanoate metabolism: 3, 1
- Pyrimidine metabolism: 3, 3
- Methylglyoxal Metabolism: 3, 3
- TCA cycle: 3, 2
- Fatty Acid Degradation: 2, 2
- Coenzymes and prosthetic groups: 2, 0
- Tryptophan metabolism: 2, 0
- Purine metabolism: 2, 1
- Folate biosynthesis: 2, 2
- Riboflavin metabolism: 2, 2
- Polyprenyl Metabolism: 2, 1
- Fatty acid synthesis: 2, 0
- Citric Acid Cycle: 2, 2
- Galactose metabolism: 2, 1
- Nitrogen metabolism: 2, 1
- Murein Biosynthesis: 2, 3
- Biomass and maintenance functions: 2, 3
- Gluconeogenesis: 2, 0
- Benzoate degradation: 1, 0
- 3PG transport: 1, 0
- Aminosugars metabolism: 1, 0
- Nucleotides: 1, 1
- Purine metabolism (De novo): 1, 2
- IMP Biosynthesis: 1, 1
- Lysine biosynthesis: 1, 1
- UTP/CTP de novo Synthesis: 1, 1
- Phenylacetyl-CoA pathway: 1, 0
- Aromatic Compounds Degradation, B Ketoadipate pathway: 1, 0
- Pyrimidine catabolism: 1, 1
- Phosphate and sulfur: 1, 0
- Membrane bioenergetics: 1, 1
- Respiratory chain: 1, 2
- Glycine, serine and threonine metabolism: 1, 1
- One carbon pool by folate: 1, 2
- Putative Transporters: 1, 1
- Calvin cycle/Pentose phosphate pathway: 1, 0
- Tyrosine metabolism: 1, 1
- Amino acids and related molecules: 1, 1
- Murein Recycling: 1, 1
- Starch and sucrose metabolism: 1, 1
- Terpenoid backbone biosynthesis: 1, 1
- Carbohydrates and related molecules: 1, 1
- Other Amino Acid Metabolism: 1, 0
- Phenylalanine metabolism: 1, 0
- Propanoate metabolism: 1, 1
- Pyridoxine Metabolism: 1, 0
- SUC transport: 1, 0
- Sulfur metabolism: 1, 0
- Lipopolysaccharide biosynthesis: 1, 1
- Cofactor and Prosthetic Group Metabolism: 1, 3
- Nucleotide interconversion: 1, 0

Biomass reaction Biomass reaction: 0.00022315 10-Formyltetrahydrofolate [cytosol] + 0.514035 L-Alanine [cytosol] + 0.00022315 S-Adenosyl-L-methionine [cytosol] + 0.295991 L-Arginine [cytosol] + 0.241217 L-Asparagine [cytosol] + 0.241217 L-Aspartate [cytosol] + 54.1613 ATP [cytosol] + 0.00520851 Calcium [cytosol] + 0.00520851 Chloride [cytosol] + 0.000576388 Coenzyme A [cytosol] + 0.000100067 Co2+ [cytosol] + 0.133598 CTP [cytosol] + 0.000709478 Cu2+ [cytosol] + 0.0916417 L-Cysteine [cytosol] + 0.0261836 DATP [cytosol] + 0.0270352 DCTP [cytosol] + 0.0270352 DGTP [cytosol] + 0.0261836 DTTP [cytosol] + 0.00022315 Flavin adenine dinucleotide oxidized [cytosol] + 0.00671952 Fe2+ [cytosol] + 0.00781326 Fe3+ [cytosol] + 0.263337 L-Glutamine [cytosol] + 0.263337 L-Glutamate [cytosol] + 0.613051 Glycine [cytosol] + 0.215241 GTP [cytosol] + 48.6343 H2O [cytosol] + 0.0948018 L-Histidine [cytosol] + 0.290725 L-Isoleucine [cytosol] + 0.195325 Potassium [cytosol] + 0.0194691 KDO(2)-lipid IV(A) [periplasm] + 0.450835 L-Leucine [cytosol] + 0.343392 L-Lysine [cytosol] + 0.15379 L-Methionine [cytosol] + 0.00868085 Magnesium [cytosol] + 0.00022315 5,10-Methylenetetrahydrofolate [cytosol] + 0.000691466 Mn2+ [cytosol] + 0.000100067 Menaquinol 8 [cytosol] + 0.0139034 Two disacharide linked murein units, pentapeptide crosslinked tetrapeptide (A2pm->D-ala) (middle of chain) [periplasm] + 0.00183223 Nicotinamide adenine dinucleotide [cytosol] + 0.000447301 Nicotinamide adenine dinucleotide phosphate [cytosol] + 0.01788 Phosphatidylethanolamine (dihexadecanoyl, n-C16:0) [cytosol] + 0.045977 Phosphatidylethanolamine (dihexadecanoyl, n-C16:0) [periplasm] + 0.0541905 Phosphatidylethanolamine (dihexadec-9enoyl, n-C16:1) [cytosol] + 0.0210742 Phosphatidylethanolamine (dihexadec-9enoyl, n-C16:1) [periplasm] + 0.18539 L-Phenylalanine [cytosol] + 0.00022315 Protoheme [cytosol] + 0.221204 L-Proline [cytosol] + 0.00022315 Pyridoxal 5'-phosphate [cytosol] + 0.00022315 Riboflavin [cytosol] + 0.215937 L-Serine [cytosol] + 0.00022315 Siroheme [cytosol] + 0.00434092 Sulfate [cytosol] + 0.00022315 5,6,7,8-Tetrahydrofolate [cytosol] + 0.00022315 Thiamine diphosphate [cytosol] + 0.253858 L-Threonine [cytosol] + 0.0568813 L-Tryptophan [cytosol] + 0.137989 L-Tyrosine [cytosol] + 0.144201 UTP [cytosol] + 0.423447 L-Valine [cytosol] + 0.00034123 Zinc [cytosol] => 53.9864 ADP [cytosol] + 53.9864 H+ [cytosol] + 53.982 Phosphate [cytosol] + 0.774424 Diphosphate [cytosol]